iJSPpropionicus (SophiaSantos/DesignOptimizationMicrobialCommunities): Butanoate metabolism
Organism: an organism or community that the file does not name
4 reactions and 5 genes.
The model file names no subsystems; reactions are grouped by the subsystem or pathway that their identifiers have in BiGG, VMH, KEGG or MetaCyc, so a group may be only a fragment of its pathway.

1. Phosphate butyryltransferase (PBUTT), EC 2.3.1.19
   Butanoyl-CoA + Phosphate ⇌ coa + Butanoyl phosphate  (cytosol)
   Genes: Ppro_1371

2. Butyrate kinase (BUTKr), EC 2.7.2.7
   ATP C10H12N5O13P3 + Butyrate (n-C4:0) ⇌ Butanoyl phosphate + ADP C10H12N5O10P2  (cytosol)

3. Acetoin dehydrogenase (ACTD), EC 1.1.1.303
   NAD+ + actn-R → H+ + NADH + Diacetyl  (cytosol)
   Genes: Ppro_2968

4. HCO3 equilibration reaction (HCO3E), EC 4.2.1.1
   H2O + CO2 ⇌ H+ + Bicarbonate  (cytosol)
   Genes: Ppro_1711 or Ppro_2401 or Ppro_2841